One subsystem of EMBL GEMs Brevibacterium senegalense, a genome-scale metabolic model of Brevibacterium senegalense: 28 reactions and 28 genes.
The model file names no subsystems; reactions are grouped by the subsystem or pathway that their identifiers have in BiGG, VMH, KEGG or MetaCyc, so a group may be only a fragment of its pathway.

1. Acetylornithine deacetylase, EC 3.5.1.16
   N2-Acetyl-L-ornithine + H2O -> Acetate + Ornithine  (cytosol)
   Genes: WP_019157418.1

2. Ornithine carbamoyltransferase, EC 2.1.3.3
   Carbamoyl phosphate + Ornithine <-> L-Citrulline + H+ + Phosphate  (cytosol)
   Genes: WP_019158763.1

3. Argininosuccinate synthase, EC 6.3.4.5
   L-Aspartate + ATP + L-Citrulline -> AMP + N(omega)-(L-Arginino)succinate + H+ + Diphosphate  (cytosol)
   Genes: WP_019158761.1

4. Argininosuccinate lyase, EC 4.3.2.1
   N(omega)-(L-Arginino)succinate <-> L-Arginine + Fumarate  (cytosol)
   Genes: WP_019158760.1

5. L Arginine pyruvate transaminase, EC 2.6.1.84
   L-Arginine + Pyruvate <-> L-Alanine + 2-Oxoarginine  (cytosol)
   Genes: WP_019159899.1

6. Oxoarginine decarboxylase, EC 4.1.1.75
   H+ + 2-Oxoarginine -> CO2 + 4-Guanidinobutanal  (cytosol)
   Genes: WP_019157891.1

7. 4 Guanidinobutanoate, EC 1.2.1.54
   H2O + NAD+ + 4-Guanidinobutanal -> 2 H+ + NADH + 4 Guanidinobutanoate  (cytosol)

8. 4-Guanidinobutanoate amidinohydrolase, EC 3.5.3.7
   H2O + 4 Guanidinobutanoate -> 4-Aminobutanoate + Urea  (cytosol)
   Genes: WP_019157890.1

9. 4-aminobutyrate transaminase, EC 2.6.1.19
   4-Aminobutanoate + 2-Oxoglutarate -> L-Glutamate + Succinic semialdehyde  (cytosol)
   Genes: WP_019158234.1 or WP_019159893.1 or WP_040364637.1

10. N-acetylglutamate synthase, EC 2.3.1.1
   Acetyl-CoA + L-Glutamate -> N-Acetyl-L-glutamate + CoA + H+  (cytosol)
   Genes: WP_019158766.1 or WP_019159486.1

11. Acetylglutamate kinase, EC 2.7.2.8
   N-Acetyl-L-glutamate + ATP -> N-Acetyl-L-glutamyl 5-phosphate + ADP  (cytosol)
   Genes: WP_019158765.1

12. N-acetyl-g-glutamyl-phosphate reductase, EC 1.2.1.38
   N-Acetyl-L-glutamate 5-semialdehyde + NADP+ + Phosphate <-> N-Acetyl-L-glutamyl 5-phosphate + H+ + NADPH  (cytosol)
   Genes: WP_083882799.1

13. Acetylornithine transaminase, EC 2.6.1.11
   N2-Acetyl-L-ornithine + 2-Oxoglutarate <-> N-Acetyl-L-glutamate 5-semialdehyde + L-Glutamate  (cytosol)
   Genes: WP_019158764.1

14. N-acetylornithine deacetylase
   N-Acetyl-L-glutamate 5-semialdehyde + H2O -> Acetate + L-Glutamate 5-semialdehyde  (cytosol)
   Genes: WP_019157418.1

15. L-glutamate 5-semialdehyde dehydratase (spontaneous)
   L-Glutamate 5-semialdehyde -> 1-Pyrroline-5-carboxylate + H+ + H2O  (cytosol)
   Genes: none (spontaneous)

16. 1-pyrroline-5-carboxylate dehydrogenase, EC 1.5.1.12
   1-Pyrroline-5-carboxylate + 2 H2O + NAD+ -> L-Glutamate + H+ + NADH  (cytosol)
   Genes: WP_019158676.1

17. Glutamate 5-kinase, EC 2.7.2.11
   ATP + L-Glutamate -> ADP + L-Glutamate 5-phosphate  (cytosol)
   Genes: WP_019157726.1

18. Glutamate-5-semialdehyde dehydrogenase, EC 1.2.1.41
   L-Glutamate 5-phosphate + H+ + NADPH -> L-Glutamate 5-semialdehyde + NADP+ + Phosphate  (cytosol)
   Genes: WP_019157725.1

19. Glutamate 5 semialdehyde dehydrogenase, EC 1.2.1.41
   L-Glutamate 5-phosphate + H+ + NADH -> L-Glutamate 5-semialdehyde + NAD+ + Phosphate  (cytosol)
   Genes: WP_019157725.1

20. Pyrroline-5-carboxylate reductase, EC 1.5.1.2
   1-Pyrroline-5-carboxylate + 2 H+ + NADPH -> NADP+ + L-Proline  (cytosol)
   Genes: WP_026077540.1

21. Proline dehydrogenase, EC 1.5.99.8
   FAD + L-Proline -> 1-Pyrroline-5-carboxylate + FADH2 + H+  (cytosol)
   Genes: WP_019158676.1

22. Succinate-semialdehyde dehydrogenase (NAD), EC 1.2.1.24
   H2O + NAD+ + Succinic semialdehyde -> 2 H+ + NADH + Succinate  (cytosol)
   Genes: WP_019158059.1 or WP_019158085.1

23. Succinate-semialdehyde dehydrogenase (NADP), EC 1.2.1.79
   H2O + NADP+ + Succinic semialdehyde -> 2 H+ + NADPH + Succinate  (cytosol)
   Genes: WP_019158059.1 or WP_019158085.1 or WP_019159950.1

24. Ornithine cyclodeaminase, EC 4.3.1.12
   Ornithine -> Ammonium + L-Proline  (cytosol)
   Genes: WP_026077553.1

25. Aminopeptidase (pro-gly)
   H2O + L-Prolinylglycine -> Glycine + L-Proline  (cytosol)
   Genes: WP_019157345.1 or WP_019159807.1

26. Carbamoyl-phosphate synthase (glutamine-hydrolysing), EC 6.3.5.5
   2 ATP + L-Glutamine + H2O + Bicarbonate -> 2 ADP + Carbamoyl phosphate + L-Glutamate + 2 H+ + Phosphate  (cytosol)
   Genes: WP_019157516.1 or WP_019157517.1

27. Putrescine Transaminase, EC 2.6.1.82
   2-Oxoglutarate + Putrescine -> 4-Aminobutanal + L-Glutamate  (cytosol)

28. Aminobutyraldehyde dehydrogenase, EC 1.2.1.3
   4-Aminobutanal + H2O + NAD+ -> 4-Aminobutanoate + 2 H+ + NADH  (cytosol)
   Genes: WP_019158413.1

Genes: WP_019158234.1, WP_019159893.1, WP_040364637.1, WP_019158413.1, WP_019158765.1, WP_019158766.1, WP_019159486.1, WP_019157418.1, WP_019158764.1, WP_083882799.1, WP_019157345.1, WP_019159807.1, WP_019158760.1, WP_019158761.1, WP_019159899.1, WP_019157516.1, WP_019157517.1, WP_019157725.1, WP_019157726.1, WP_019157890.1, WP_019157891.1, WP_019158763.1, WP_026077553.1, WP_019158676.1, WP_026077540.1, WP_019158059.1, WP_019158085.1, WP_019159950.1

Subsystem: Arginine and proline metabolism